One subsystem of Brevinemataceae_MAG_02_testmultiplegenomes (TheMEMOLab/SalmonMicrobialGenomeAtlas_SMGA), a genome-scale metabolic model of an organism or community that the file does not name: 10 reactions and 6 genes.

reaction | equation | compartment | EC | gene rule | PMID
NAD Kinase | ATP + NAD+ => ADP + H+ + NADP+ | cytosol | 2.7.1.23 | Brevinemataceae_MAG_02__testmultiplegenomes.RAST.CDS.387 | -
NAD kinase (dTTP) | dTTP + NAD+ => dTDP + H+ + NADP+ | cytosol | 2.7.1.23 | Brevinemataceae_MAG_02__testmultiplegenomes.RAST.CDS.387 | -
NADH peroxidase | Hydrogen peroxide + H+ + NADH => 2 H2O + NAD+ | cytosol | - | Brevinemataceae_MAG_02__testmultiplegenomes.RAST.CDS.906 | -
Purine-Nucleoside Phosphorylase | phosphate + N-Ribosylnicotinamide <=> H+ + Nicotinamide + alpha-D-Ribose 1-phosphate | cytosol | 2.4.2, 2.4.2.1 | Brevinemataceae_MAG_02__testmultiplegenomes.RAST.CDS.479 | -
nucleotide phosphatase | H+ + Nicotinate + alpha-D-Ribose 1-phosphate <=> Nicotinate D-ribonucleoside + phosphate | cytosol | 2.4.2.1 | Brevinemataceae_MAG_02__testmultiplegenomes.RAST.CDS.479 | -
Nicotinate D-Ribonucleoside Kinase | ATP + Nicotinate D-ribonucleoside => ADP + H+ + Nicotinate D-ribonucleotide | cytosol | 2.7.1.173 | - | -
Nicotinate-Nucleotide Adenylyltransferase | ATP + H+ + Nicotinate D-ribonucleotide => Deamino-NAD+ + Diphosphate | cytosol | 2.7.7.1, 2.7.7.18 | - | -
NAD synthase (nh3) | ATP + Deamino-NAD+ + Ammonium => AMP + H+ + NAD+ + Diphosphate | cytosol | 6.3.1.5, 6.3.5.1 | Brevinemataceae_MAG_02__testmultiplegenomes.RAST.CDS.97 | -
Nicotinate-nucleotide dimethylbenzimidazole phosphoribosyltransferase | 5,6-Dimethylbenzimidazole + Nicotinate D-ribonucleotide => N1-(5-Phospho-alpha-D-ribosyl)-5,6-dimethylbenzimidazole + H+ + Nicotinate | cytosol | 2.4.2.21 | - | -
Nicotinate D-Ribonucleotide Phosphohydrolase | H2O + Nicotinate D-ribonucleotide => Nicotinate D-ribonucleoside + phosphate | cytosol | 3.1.3.-, 3.1.3.5 | Brevinemataceae_MAG_02__testmultiplegenomes.RAST.CDS.649 or Brevinemataceae_MAG_02__testmultiplegenomes.RAST.CDS.642 | -

Subsystem: NAD metabolism